One subsystem of iCBI665 (maranasgroup/iCTH669), a genome-scale metabolic model of an organism or community that the file does not name: 20 reactions and 21 genes.
The model file names no subsystems; reactions are grouped by the subsystem or pathway that their identifiers have in BiGG, VMH, KEGG or MetaCyc, so a group may be only a fragment of its pathway.

1. Tyrosyl-tRNA synthetase, EC 6.1.1.1
   ATP + tRNATyr + L Tyrosine -> AMP + H plus + PPi + L Tyrosyl tRNATyr  (cytosol_0)
   Genes: CLO1313_RS07580_CDS_1 [CLO1313_RS07580]

2. Alanyl-tRNA synthetase, EC 6.1.1.7
   L Alanine + ATP + tRNAAla -> L Alanyl tRNA + AMP + H plus + PPi  (cytosol_0)
   Genes: CLO1313_RS03875_CDS_1 [CLO1313_RS03875]

3. Arginyl-tRNA synthetase, EC 6.1.1.19
   L Arginine + ATP + tRNAArg -> AMP + L Arginyl tRNA + H plus + PPi  (cytosol_0)
   Genes: CLO1313_RS13235_CDS_1 [CLO1313_RS13235]

4. Asparaginyl-tRNA synthetase, EC 6.1.1.22
   L Asparagine + ATP + tRNAAsn -> AMP + Asn tRNAAsn + H plus + PPi  (cytosol_0)
   Genes: CLO1313_RS10955_CDS_1 [CLO1313_RS10955]

5. Cysteinyl-tRNA synthetase, EC 6.1.1.16
   ATP + L Cysteine + tRNACys -> AMP + L Cysteinyl tRNACys + H plus + PPi  (cytosol_0)
   Genes: CLO1313_RS13835_CDS_1 [CLO1313_RS13835]

6. Glutaminyl-tRNA synthetase, EC 6.1.1.18
   ATP + L Glutamine + tRNAGln -> AMP + Gln tRNAGln + H plus + PPi  (cytosol_0)
   Genes: CLO1313_RS06610_CDS_1 [CLO1313_RS06610]

7. Glycyl-tRNA synthetase, EC 6.1.1.14
   ATP + Glycine + tRNAGly -> AMP + Glycyl tRNAGly + H plus + PPi  (cytosol_0)
   Genes: CLO1313_RS04830_CDS_1 [CLO1313_RS04830]

8. Histidyl-tRNA synthetase, EC 6.1.1.21
   ATP + L Histidine + tRNAHis -> AMP + H plus + L Histidyl tRNAHis + PPi  (cytosol_0)
   Genes: CLO1313_RS04720_CDS_1 [CLO1313_RS04720]

9. Isoleucyl-tRNA synthetase, EC 6.1.1.5
   ATP + L Isoleucine + tRNAIle -> AMP + H plus + L Isoleucyl tRNAIle + PPi  (cytosol_0)
   Genes: CLO1313_RS07255_CDS_1 [CLO1313_RS07255]

10. Leucyl-tRNA synthetase, EC 6.1.1.4
   ATP + L Leucine + tRNALeu -> AMP + H plus + L Leucyl tRNA + PPi  (cytosol_0)
   Genes: CLO1313_RS05200_CDS_1 [CLO1313_RS05200]

11. Lysyl-tRNA synthetase, EC 6.1.1.6
   ATP + L Lysine + tRNALys -> AMP + H plus + L Lysine tRNA Lys + PPi  (cytosol_0)
   Genes: CLO1313_RS02040_CDS_1 [CLO1313_RS02040]

12. Methionyl-tRNA synthetase, EC 6.1.1.10
   ATP + L Methionine + tRNAMet -> AMP + H plus + L Methionyl tRNA + PPi  (cytosol_0)
   Genes: CLO1313_RS13995_CDS_1 [CLO1313_RS13995]

13. Phenylalanyl-tRNA synthetase, EC 6.1.1.20
   ATP + L Phenylalanine + tRNAPhe -> AMP + H plus + L Phenylalanyl tRNAPhe + PPi  (cytosol_0)
   Genes: CLO1313_RS10215_CDS_1 [CLO1313_RS10215] or CLO1313_RS10210_CDS_1 [CLO1313_RS10210]

14. Prolyl-tRNA synthetase, EC 6.1.1.15
   ATP + L Proline + tRNAPro -> AMP + 2 H plus + PPi + L Prolyl tRNAPro  (cytosol_0)
   Genes: CLO1313_RS02525_CDS_1 [CLO1313_RS02525]

15. Seryl-tRNA synthetase, EC 6.1.1.11
   ATP + L Serine + tRNASer -> AMP + 2 H plus + PPi + L Seryl tRNASer  (cytosol_0)
   Genes: CLO1313_RS00060_CDS_1 [CLO1313_RS00060]

16. Threonyl-tRNA synthetase, EC 6.1.1.3
   ATP + L Threonine + tRNAThr -> AMP + 2 H plus + PPi + L Threonyl tRNAThr  (cytosol_0)
   Genes: CLO1313_RS05240_CDS_1 [CLO1313_RS05240]

17. Tryptophanyl-tRNA synthetase, EC 6.1.1.2
   ATP + tRNATrp + L Tryptophan -> AMP + H plus + PPi + L Tryptophanyl tRNATrp  (cytosol_0)
   Genes: CLO1313_RS07755_CDS_1 [CLO1313_RS07755]

18. Valyl-tRNA synthetase, EC 6.1.1.9
   ATP + tRNAVal + L Valine -> AMP + H plus + PPi + L Valyl tRNAVal  (cytosol_0)
   Genes: CLO1313_RS09625_CDS_1 [CLO1313_RS09625]

19. Aspartyl-tRNA synthetase, EC 6.1.1.12, 6.1.1.23
   L Aspartate + ATP + tRNAAsp -> AMP + L Aspartyl tRNAAsp + H plus + PPi  (cytosol_0)
   Genes: CLO1313_RS04725_CDS_1 [CLO1313_RS04725] or CLO1313_RS11720_CDS_1 [CLO1313_RS11720]

20. Seryl-tRNA synthetase, EC 6.1.1.11
   ATP + L Serine + cpd15573 -> AMP + PPi + L Seryl tRNASec  (cytosol_0)
   Genes: CLO1313_RS00060_CDS_1 [CLO1313_RS00060]

Subsystem: tRNA charging